One subsystem of Alcanivorax-pacificus (paromita98/RECONSTRUCTION-OF-GENOME-SCALE-METABOLIC-MODEL), a genome-scale metabolic model of Isoalcanivorax pacificus: 12 reactions and 1 gene.

1. Biphenyl-2,3-diol:oxygen 1,2-oxidoreductase (decyclizing), EC 1.13.11.39
   O2 + 3-Phenylcatechol -> H+ + 2,6-Dioxo-6-phenylhexa-3-enoate  (cytosol)

2. 2,6-Dioxo-6-phenylhexa-3-enoate benzoylhydrolase, EC 3.7.1.8
   H2O + 2,6-Dioxo-6-phenylhexa-3-enoate -> H+ + Benzoate + Oxopent-4-enoate  (cytosol)

3. 2,3-Dihydroxy-4'-chlorobiphenyl:oxygen 1,2-oxidoreductase (decyclizing), EC 1.13.11.39
   O2 + 2,3-Dihydroxy-4'-chlorobiphenyl -> H+ + 2-Hydroxy-6-oxo-6-(4'-chlorophenyl)-hexa-2,4-dienoate  (cytosol)

4. 2-Hydroxy-6-oxo-6-(4'-chlorophenyl)-hexa-2,4-dienoate benzoylhydrolase, EC 3.7.1.8
   H2O + 2-Hydroxy-6-oxo-6-(4'-chlorophenyl)-hexa-2,4-dienoate -> H+ + Oxopent-4-enoate + 4-Chlorobenzoate  (cytosol)

5. biphenyl,NADH:oxygen oxidoreductase (2,3-hydroxylating), EC 1.14.12.18
   H+ + O2 + NADH + 4-Chlorobiphenyl -> NAD + cis-2,3-Dihydro-2,3-dihydroxy-4'-chlorobiphenyl  (cytosol)
   Genes: NZ_CP004387_1_2558552_2559778

6. rxn03574, EC 1.14.12.18
   H+ + O2 + NADPH + 4-Chlorobiphenyl -> NADP + cis-2,3-Dihydro-2,3-dihydroxy-4'-chlorobiphenyl  (cytosol)
   Genes: NZ_CP004387_1_2558552_2559778

7. biphenyl,NADH2:oxygen oxidoreductase (2,3-hydroxylating), EC 1.14.12.18
   H+ + O2 + NADH + Biphenyl -> NAD + cis-2,3-Dihydro-2,3-dihydroxybiphenyl  (cytosol)
   Genes: NZ_CP004387_1_2558552_2559778

8. biphenyl,NADH:oxygen oxidoreductase (2,3-hydroxylating), EC 1.14.12.18
   H+ + O2 + NADPH + Biphenyl -> NADP + cis-2,3-Dihydro-2,3-dihydroxybiphenyl  (cytosol)
   Genes: NZ_CP004387_1_2558552_2559778

9. 2-hydroxy-6-oxo-6-(2-hydroxyphenyl)-hexa-2,4-dienoate benzoylhydrolase, EC 3.7.1.8
   H2O + 2-Hydroxy-6-oxo-6-(2-hydroxyphenyl)-hexa-2,4-dienoate -> H+ + Oxopent-4-enoate + SALC  (cytosol)

10. 2-hydroxy-6-oxo-6-(2-hydroxyphenoxy)-hexa-2,4-dienoate benzoylhydrolase, EC 3.7.1.8
   H2O + 2-Hydroxy-6-oxo-6-(2-hydroxyphenoxy)-hexa-2,4-dienoate <-> H+ + Catechol + 2-Hydroxymuconate  (cytosol)

11. rxn03715, EC 1.13.11.39
   O2 + 2'-Aminobiphenyl-2,3-diol -> H+ + 2-Hydroxy-6-oxo-(2'-aminophenyl)-hexa-2,4-dienoate  (cytosol)

12. 3-chlorocatechol:oxygen 1,2-oxidoreductase (decyclizing), EC 1.13.11.39
   O2 + 3-Chlorocatechol -> H+ + 3-Chloro-2-hydroxymuconic semialdehyde  (cytosol)

Subsystem: biphenyl degradation